# Metabolic pathways - Leclercia sp. Colony189 (part 5 of 10)
KEGG pathway ler01100
Organism: Leclercia sp. Colony189 (Prokaryotes > Bacteria > Enterobacteria > Leclercia)
The steps and any description are KEGG's general ones. This genome's genes are matched to them by orthology.

Galactose degradation, Leloir pathway, galactose => alpha-D-glucose-1P (module M00632, complete in this genome)
(3) alpha-D-Galactose 1-phosphate + UDP-glucose <=> UDP-alpha-D-galactose + D-Glucose 1-phosphate. UDP-glucose + alpha-D-Galactose 1-phosphate <=> D-Glucose 1-phosphate + UDP-alpha-D-galactose (R00955, EC 2.7.7.12). Catalysed by UDPglucose--hexose-1-phosphate uridylyltransferase: galT (GNG29_06730).
(4) UDP-alpha-D-galactose <=> UDP-glucose. UDP-glucose <=> UDP-alpha-D-galactose (R00291, EC 5.1.3.2). Catalysed by UDP-glucose 4-epimerase: galE (GNG29_01605), galE (GNG29_06735).

Catechol ortho-cleavage, catechol => 3-oxoadipate (module M00568, complete in this genome)
(1) Catechol <=> cis,cis-Muconate. Catechol + Oxygen <=> cis,cis-Muconate (R00817, EC 1.13.11.1). Catalysed by catechol 1,2-dioxygenase: catA (GNG29_12985).
(2) cis,cis-Muconate <=> (S)-5-Oxo-2,5-dihydrofuran-2-acetate (R06989, EC 5.5.1.1). Catalysed by muconate cycloisomerase: GNG29_12995.
(3) (S)-5-Oxo-2,5-dihydrofuran-2-acetate <=> 2-Oxo-2,3-dihydrofuran-5-acetate (R06990, EC 5.3.3.4). Catalysed by muconolactone D-isomerase: catC (GNG29_12990).
(4) 2-Oxo-2,3-dihydrofuran-5-acetate <=> 3-Oxoadipate. 2-Oxo-2,3-dihydrofuran-5-acetate + H2O <=> 3-Oxoadipate (R02991, EC 3.1.1.24). Catalysed by 3-oxoadipate enol-lactonase: pcaD (GNG29_13000).

Leucine biosynthesis, 2-oxoisovalerate => 2-oxoisocaproate (module M00432, complete in this genome)
(1) 3-Methyl-2-oxobutanoic acid + Acetyl-CoA <=> alpha-Isopropylmalate. alpha-Isopropylmalate + CoA <=> Acetyl-CoA + 3-Methyl-2-oxobutanoic acid + H2O (R01213, EC 2.3.3.13). Catalysed by 2-isopropylmalate synthase: leuA (GNG29_03875), leuA (GNG29_08200).
(2) alpha-Isopropylmalate => (2R,3S)-3-Isopropylmalate. alpha-Isopropylmalate <=> 2-Isopropylmaleate + H2O (R03968, EC 4.2.1.33). Catalysed by 3-isopropylmalate/(R)-2-methylmalate dehydratase large subunit: leuC (GNG29_03865); 3-isopropylmalate/(R)-2-methylmalate dehydratase small subunit: leuD (GNG29_03860). Then: (2R,3S)-3-Isopropylmalate <=> 2-Isopropylmaleate + H2O (R04001, EC 4.2.1.33). Catalysed by 3-isopropylmalate/(R)-2-methylmalate dehydratase large subunit: leuC; 3-isopropylmalate/(R)-2-methylmalate dehydratase small subunit: leuD.
(3) (2R,3S)-3-Isopropylmalate <=> 4-Methyl-2-oxopentanoate. (2R,3S)-3-Isopropylmalate + NAD+ <=> (2S)-2-Isopropyl-3-oxosuccinate + NADH + H+ (R04426, EC 1.1.1.85). Catalysed by 3-isopropylmalate dehydrogenase: leuB (GNG29_03870). Then: 4-Methyl-2-oxopentanoate + CO2 <=> (2S)-2-Isopropyl-3-oxosuccinate (R01652). Non-enzymatic.

Fatty acid biosynthesis, initiation (module M00082, complete in this genome)
(1) Acetyl-CoA <=> Malonyl-CoA. ATP + Acetyl-CoA + HCO3- <=> ADP + Orthophosphate + Malonyl-CoA (R00742, EC 6.4.1.2). Catalysed by acetyl-CoA carboxylase, biotin carboxylase subunit: accC (GNG29_20640); acetyl-CoA carboxylase carboxyl transferase subunit alpha: accA (GNG29_04385); acetyl-CoA carboxylase carboxyl transferase subunit beta: accD (GNG29_15940); acetyl-CoA carboxylase biotin carboxyl carrier protein: accB (GNG29_20635).
(2) Malonyl-CoA <=> Malonyl-[acyl-carrier protein]. Malonyl-CoA + Acyl-carrier protein <=> CoA + Malonyl-[acyl-carrier protein] (R01626, EC 2.3.1.39). Catalysed by [acyl-carrier-protein] S-malonyltransferase: fabD (GNG29_08695).
(3) From the substrate of step 1: Acetyl-CoA <=> Acetyl-[acyl-carrier protein]. Reaction R01624. No gene is listed for this step.
(4) Acetyl-[acyl-carrier protein] + Malonyl-[acyl-carrier protein] <=> Acetoacetyl-[acp]. Reaction R04355 (fabB, GNG29_21670, fabF, GNG29_21685), as in step 1 of module M00083.
* Alternative to steps 3-4: Acetyl-CoA + Malonyl-[acyl-carrier protein] <=> Acetoacetyl-[acp]. Acetyl-CoA + Malonyl-[acyl-carrier protein] <=> Acetoacetyl-[acp] + CoA + CO2 (R10707, EC 2.3.1.180). Catalysed by 3-oxoacyl-[acyl-carrier-protein] synthase III: fabH (GNG29_08690).

Pyruvate oxidation, pyruvate => acetyl-CoA (module M00307, complete in this genome)
(1) Pyruvate + Thiamin diphosphate => 2-(alpha-Hydroxyethyl)thiamine diphosphate. Pyruvate + Thiamin diphosphate <=> 2-(alpha-Hydroxyethyl)thiamine diphosphate + CO2 (R00014, EC 1.2.4.1, 2.2.1.6). Catalysed by pyruvate dehydrogenase E1 component: aceE (GNG29_04070); acetolactate synthase I/II/III large subunit: ilvB, ilvI, GNG29_18905, GNG29_22250; acetolactate synthase I/III small subunit: ilvN; acetolactate synthase II small subunit: ilvM.
(2) 2-(alpha-Hydroxyethyl)thiamine diphosphate + Enzyme N6-(lipoyl)lysine <=> [Dihydrolipoyllysine-residue acetyltransferase] S-acetyldihydrolipoyllysine + Thiamin diphosphate (R03270, EC 1.2.4.1). Catalysed by pyruvate dehydrogenase E1 component: aceE.
(3) [Dihydrolipoyllysine-residue acetyltransferase] S-acetyldihydrolipoyllysine => Acetyl-CoA + Enzyme N6-(dihydrolipoyl)lysine. Acetyl-CoA + Enzyme N6-(dihydrolipoyl)lysine <=> CoA + [Dihydrolipoyllysine-residue acetyltransferase] S-acetyldihydrolipoyllysine (R02569, EC 2.3.1.12). Catalysed by pyruvate dehydrogenase E2 component (dihydrolipoyllysine-residue acetyltransferase): aceF (GNG29_04075).
* Alternative to steps 1-3: Pyruvate <=> Acetyl-CoA. Pyruvate + CoA + NAD+ <=> Acetyl-CoA + CO2 + NADH + H+ (R00209, EC 1.2.1.104). Catalysed by pyruvate dehydrogenase E1 component: aceE; dihydrolipoyl dehydrogenase: lpdA; pyruvate dehydrogenase E2 component (dihydrolipoyllysine-residue acetyltransferase): aceF. Alternatively: 2 Reduced ferredoxin + Acetyl-CoA + CO2 + 2 H+ <=> 2 Oxidized ferredoxin + Pyruvate + CoA (R01196, EC 1.2.7.1). Catalysed by pyruvate-ferredoxin/flavodoxin oxidoreductase: nifJ (GNG29_12145). Alternatively: Pyruvate + CoA + Oxidized flavodoxin <=> Acetyl-CoA + CO2 + Reduced flavodoxin (R10866, EC 1.2.8.1). Catalysed by pyruvate-ferredoxin/flavodoxin oxidoreductase: nifJ.
(4) Enzyme N6-(dihydrolipoyl)lysine <=> Enzyme N6-(lipoyl)lysine. Reaction R07618 (lpdA), as in step 6 of module M00009.

dTDP-L-Rha biosynthesis, Glc-1P => dTDP-L-Rha (module M00793, complete in this genome)
(1) D-Glucose 1-phosphate <=> dTDP-glucose. dTTP + D-Glucose 1-phosphate <=> Diphosphate + dTDP-glucose (R02328, EC 2.7.7.24). Catalysed by glucose-1-phosphate thymidylyltransferase: rfbA (GNG29_03085), rfbA (GNG29_14875).
(2) dTDP-glucose <=> dTDP-4-oxo-6-deoxy-D-glucose. dTDP-glucose <=> dTDP-4-oxo-6-deoxy-D-glucose + H2O (R06513, EC 4.2.1.46). Catalysed by dTDP-glucose 4,6-dehydratase: rfbB (GNG29_03095), rfbB (GNG29_14885).
(3) dTDP-4-oxo-6-deoxy-D-glucose <=> dTDP-4-dehydro-beta-L-rhamnose (R06514, EC 5.1.3.13). Catalysed by dTDP-4-dehydrorhamnose 3,5-epimerase: rfbC (GNG29_03080).
(4) dTDP-4-dehydro-beta-L-rhamnose <=> dTDP-L-rhamnose. dTDP-L-rhamnose + NADP+ <=> dTDP-4-dehydro-beta-L-rhamnose + NADPH + H+ (R02777, EC 1.1.1.133). Catalysed by dTDP-4-dehydrorhamnose reductase: rfbD (GNG29_03090), rfbD (GNG29_14880).

Lipoic acid biosynthesis, plants and bacteria, octanoyl-ACP => dihydrolipoyl-E2/H (module M00881, complete in this genome)
(1) Octanoyl-[acp] <=> [Lipoyl-carrier protein E2]-N6-octanoyl-L-lysine. Octanoyl-[acp] + Lipoyl-carrier protein E2 <=> [Lipoyl-carrier protein E2]-N6-octanoyl-L-lysine + Acyl-carrier protein (R12427, EC 2.3.1.181). Catalysed by lipoyl(octanoyl) transferase: lipB (GNG29_06230).
(2) [Lipoyl-carrier protein E2]-N6-octanoyl-L-lysine <=> Enzyme N6-(dihydrolipoyl)lysine. [Lipoyl-carrier protein E2]-N6-octanoyl-L-lysine + [Fe-S] cluster scaffold protein carrying a [4Fe-4S]2+ cluster + 2 S-Adenosyl-L-methionine + 2 Reduced [2Fe-2S] ferredoxin + 8 H+ <=> Enzyme N6-(dihydrolipoyl)lysine + [Fe-S] cluster scaffold protein + 2 Hydrogen sulfide + 4 Fe2+ + 2 L-Methionine + 2 5'-Deoxyadenosine + 2 Oxidized [2Fe-2S] ferredoxin (R12423, EC 2.8.1.8). Catalysed by lipoyl synthase: lipA (GNG29_06220).
(3) From the substrate of step 1: Octanoyl-[acp] <=> [Glycine cleavage system H]-N6-octanoyl-L-lysine. Octanoyl-[acp] + Glycine cleavage system H <=> [Glycine cleavage system H]-N6-octanoyl-L-lysine + Acyl-carrier protein (R12428, EC 2.3.1.181). Catalysed by lipoyl(octanoyl) transferase: lipB.
(4) [Glycine cleavage system H]-N6-octanoyl-L-lysine <=> Dihydrolipoylprotein. [Glycine cleavage system H]-N6-octanoyl-L-lysine + [Fe-S] cluster scaffold protein carrying a [4Fe-4S]2+ cluster + 2 S-Adenosyl-L-methionine + 2 Reduced [2Fe-2S] ferredoxin + 8 H+ <=> Dihydrolipoylprotein + [Fe-S] cluster scaffold protein + 2 Hydrogen sulfide + 4 Fe2+ + 2 L-Methionine + 2 5'-Deoxyadenosine + 2 Oxidized [2Fe-2S] ferredoxin (R12424, EC 2.8.1.8). Catalysed by lipoyl synthase: lipA.

Thiamine salvage pathway, HMP/HET => TMP (module M00899, complete in this genome)
(1) 5-(2-Hydroxyethyl)-4-methylthiazole <=> 4-Methyl-5-(2-phosphooxyethyl)thiazole. ATP + 5-(2-Hydroxyethyl)-4-methylthiazole <=> ADP + 4-Methyl-5-(2-phosphooxyethyl)thiazole (R04448, EC 2.7.1.50). Catalysed by hydroxyethylthiazole kinase: thiM (GNG29_15135).
(2) New starting compound: 4-Amino-5-hydroxymethyl-2-methylpyrimidine <=> 4-Amino-2-methyl-5-(phosphooxymethyl)pyrimidine. ATP + 4-Amino-5-hydroxymethyl-2-methylpyrimidine <=> ADP + 4-Amino-2-methyl-5-(phosphooxymethyl)pyrimidine (R03471, EC 2.7.1.49). Catalysed by hydroxymethylpyrimidine/phosphomethylpyrimidine kinase: thiD.
(3) 4-Amino-2-methyl-5-(phosphooxymethyl)pyrimidine <=> 4-Amino-5-hydroxymethyl-2-methylpyrimidine diphosphate. Reaction R04509 (thiD), as in step 7 of module M00127.
(4) 4-Amino-5-hydroxymethyl-2-methylpyrimidine diphosphate + 4-Methyl-5-(2-phosphooxyethyl)thiazole <=> Thiamin monophosphate. 4-Amino-5-hydroxymethyl-2-methylpyrimidine diphosphate + 4-Methyl-5-(2-phosphooxyethyl)thiazole <=> Diphosphate + Thiamin monophosphate (R03223, EC 2.5.1.3). Catalysed by thiamine-phosphate pyrophosphorylase: thiE.

dTDP-D-Fuc4NAc biosynthesis, Glc-1P => dTDP-D-Fuc4NAc (module M01025, complete in this genome)
(1) D-Glucose 1-phosphate <=> dTDP-glucose. Reaction R02328 (rfbA), as in step 1 of module M00793.
(2) dTDP-glucose <=> dTDP-4-oxo-6-deoxy-D-glucose. Reaction R06513 (rfbB), as in step 2 of module M00793.
(3) dTDP-4-oxo-6-deoxy-D-glucose <=> dTDP-4-amino-4,6-dideoxy-D-galactose. dTDP-4-amino-4,6-dideoxy-D-galactose + 2-Oxoglutarate <=> dTDP-4-oxo-6-deoxy-D-glucose + L-Glutamate (R04438, EC 2.6.1.59). Catalysed by dTDP-4-amino-4,6-dideoxygalactose transaminase: rffA (GNG29_22155).
(4) dTDP-4-amino-4,6-dideoxy-D-galactose <=> dTDP-4-acetamido-4,6-dideoxy-alpha-D-galactose. Acetyl-CoA + dTDP-4-amino-4,6-dideoxy-D-galactose <=> CoA + dTDP-4-acetamido-4,6-dideoxy-alpha-D-galactose (R10142, EC 2.3.1.210). Catalysed by dTDP-4-amino-4,6-dideoxy-D-galactose acyltransferase: rffC (GNG29_22160).

Zeaxanthin biosynthesis, lycopene => beta-carotene => zeaxanthin (module M01045, complete in this genome)
(1) Lycopene <=> gamma-Carotene (R05341, EC 5.5.1.19). Catalysed by lycopene beta-cyclase: crtY (GNG29_07320).
(2) gamma-Carotene <=> beta-Carotene (R03824, EC 5.5.1.19). Catalysed by lycopene beta-cyclase: crtY.
(3) beta-Carotene => beta-Cryptoxanthin. beta-Carotene + 2 Reduced ferredoxin + H+ + Oxygen <=> beta-Cryptoxanthin + 2 Oxidized ferredoxin + H2O (R07558, EC 1.14.15.24). Catalysed by beta-carotene 3-hydroxylase: GNG29_07335.
(4) beta-Cryptoxanthin => Zeaxanthin. beta-Cryptoxanthin + 2 Reduced ferredoxin + H+ + Oxygen <=> Zeaxanthin + 2 Oxidized ferredoxin + H2O (R07559, EC 1.14.15.24). Catalysed by beta-carotene 3-hydroxylase: GNG29_07335.

Serine biosynthesis, glycerate-3P => serine (module M00020, complete in this genome)
(1) 3-Phospho-D-glycerate <=> 3-Phosphonooxypyruvate. 3-Phospho-D-glycerate + NAD+ <=> 3-Phosphonooxypyruvate + NADH + H+ (R01513, EC 1.1.1.95). Catalysed by D-3-phosphoglycerate dehydrogenase / 2-oxoglutarate reductase: serA (GNG29_18850).
(2) 3-Phosphonooxypyruvate <=> O-Phospho-L-serine. O-Phospho-L-serine + 2-Oxoglutarate <=> 3-Phosphonooxypyruvate + L-Glutamate (R04173, EC 2.6.1.52). Catalysed by phosphoserine aminotransferase: serC.
(3) O-Phospho-L-serine <=> L-Serine. O-Phospho-L-serine + H2O <=> L-Serine + Orthophosphate (R00582, EC 3.1.3.3). Catalysed by phosphoserine phosphatase: GNG29_03465.

Phenylalanine biosynthesis, chorismate => phenylpyruvate => phenylalanine (module M00024, complete in this genome)
(1) Chorismate <=> Prephenate (R01715, EC 5.4.99.5). Catalysed by chorismate mutase / prephenate dehydratase: pheA (GNG29_17035); chorismate mutase / prephenate dehydrogenase: tyrA (GNG29_17045).
(2) Prephenate <=> Phenylpyruvate. Prephenate <=> Phenylpyruvate + H2O + CO2 (R01373, EC 4.2.1.51). Catalysed by chorismate mutase / prephenate dehydratase: pheA.
(3) Phenylpyruvate <=> L-Phenylalanine. L-Phenylalanine + 2-Oxoglutarate <=> Phenylpyruvate + L-Glutamate (R00694, EC 2.6.1.1, 2.6.1.57, 2.6.1.9). Catalysed by aspartate aminotransferase: GNG29_07825; histidinol-phosphate aminotransferase: hisC; aromatic-amino-acid transaminase: GNG29_01240.

Tyrosine biosynthesis, chorismate => HPP => tyrosine (module M00025, complete in this genome)
(1) Chorismate <=> Prephenate. Reaction R01715 (pheA, tyrA), as in step 1 of module M00024.
(2) Prephenate <=> 3-(4-Hydroxyphenyl)pyruvate. Prephenate + NAD+ <=> 3-(4-Hydroxyphenyl)pyruvate + CO2 + NADH + H+ (R01728, EC 1.3.1.12). Catalysed by chorismate mutase / prephenate dehydrogenase: tyrA.
(3) 3-(4-Hydroxyphenyl)pyruvate <=> L-Tyrosine. L-Tyrosine + 2-Oxoglutarate <=> 3-(4-Hydroxyphenyl)pyruvate + L-Glutamate (R00734, EC 2.6.1.1, 2.6.1.57, 2.6.1.9). Catalysed by aspartate aminotransferase: GNG29_07825; histidinol-phosphate aminotransferase: hisC; aromatic-amino-acid transaminase: GNG29_01240.

C10-C20 isoprenoid biosynthesis, bacteria (module M00364, complete in this genome)
(1) Dimethylallyl diphosphate + Isopentenyl diphosphate <=> Geranyl diphosphate. Dimethylallyl diphosphate + Isopentenyl diphosphate <=> Diphosphate + Geranyl diphosphate (R01658, EC 2.5.1.1). Catalysed by farnesyl diphosphate synthase: ispA (GNG29_05110); geranylgeranyl diphosphate synthase, type II: GNG29_07310.
(2) Geranyl diphosphate + Isopentenyl diphosphate <=> trans,trans-Farnesyl diphosphate. Geranyl diphosphate + Isopentenyl diphosphate <=> Diphosphate + trans,trans-Farnesyl diphosphate (R02003, EC 2.5.1.10). Catalysed by farnesyl diphosphate synthase: ispA; geranylgeranyl diphosphate synthase, type II: GNG29_07310.
(3) trans,trans-Farnesyl diphosphate + Isopentenyl diphosphate <=> Geranylgeranyl diphosphate. trans,trans-Farnesyl diphosphate + Isopentenyl diphosphate <=> Diphosphate + Geranylgeranyl diphosphate (R02061, EC 2.5.1.29). Catalysed by geranylgeranyl diphosphate synthase, type II: GNG29_07310.

Proline biosynthesis, glutamate => proline (module M00015, complete in this genome)
(1) L-Glutamate <=> L-Glutamyl 5-phosphate. ATP + L-Glutamate <=> ADP + L-Glutamyl 5-phosphate (R00239, EC 2.7.2.11). Catalysed by glutamate 5-kinase: proB (GNG29_04655).
(2) L-Glutamyl 5-phosphate <=> L-Glutamate 5-semialdehyde. L-Glutamate 5-semialdehyde + Orthophosphate + NADP+ <=> L-Glutamyl 5-phosphate + NADPH + H+ (R03313, EC 1.2.1.41). Catalysed by glutamate-5-semialdehyde dehydrogenase: proA (GNG29_04660).
(3) L-Glutamate 5-semialdehyde <=> (S)-1-Pyrroline-5-carboxylate. L-Glutamate 5-semialdehyde <=> (S)-1-Pyrroline-5-carboxylate + H2O (R03314). Non-enzymatic.
(4) (S)-1-Pyrroline-5-carboxylate <=> L-Proline. L-Proline + NADP+ <=> (S)-1-Pyrroline-5-carboxylate + NADPH + H+ (R01251, EC 1.5.1.2). Catalysed by pyrroline-5-carboxylate reductase: proC (GNG29_04935).

UDP-Glc biosynthesis, Glc => UDP-Glc (module M00549, complete in this genome)
(1) alpha-D-Glucose <=> alpha-D-Glucose 6-phosphate. Reaction R01786 (GNG29_16170), as in step 1 of module M00001.
(2) alpha-D-Glucose 6-phosphate <=> D-Glucose 1-phosphate. D-Glucose 1-phosphate <=> alpha-D-Glucose 6-phosphate (R00959, EC 5.4.2.2). Catalysed by phosphoglucomutase: GNG29_06465.
(3) D-Glucose 1-phosphate <=> UDP-glucose. UTP + D-Glucose 1-phosphate <=> Diphosphate + UDP-glucose (R00289, EC 2.7.7.9). Catalysed by UTP--glucose-1-phosphate uridylyltransferase: galU (GNG29_12690), galF (GNG29_14890).

Assimilatory nitrate reduction, nitrate => ammonia (module M00531, complete in this genome)
(1) Nitrate <=> Nitrite. Nitrite + Acceptor + H2O <=> Nitrate + Reduced acceptor (R00798, EC 1.7.99.-). Catalysed by nitrate reductase / nitrite oxidoreductase, alpha subunit: GNG29_11140, GNG29_12755; nitrate reductase / nitrite oxidoreductase, beta subunit: narH (GNG29_11145), narH (GNG29_12750); nitrate reductase gamma subunit: narI (GNG29_11155), narI (GNG29_12740).
(2) Nitrite <=> Ammonia. Ammonia + 3 NAD+ + 2 H2O <=> Nitrite + 3 NADH + 3 H+ (R00787, EC 1.7.1.15, 1.7.1.4). Catalysed by nitrite reductase [NAD(P)H]: nirD (GNG29_12785); nitrite reductase (NADH) large subunit: nirB (GNG29_21130); nitrite reductase (NADH) small subunit: nirD (GNG29_21135). Alternatively: Ammonia + 3 NADP+ + 2 H2O <=> Nitrite + 3 NADPH + 3 H+ (R00789, EC 1.7.1.4). Catalysed by nitrite reductase [NAD(P)H]: nirD.

Phosphatidylethanolamine (PE) biosynthesis, PA => PS => PE (module M00093, complete in this genome)
(1) Phosphatidate <=> CDP-diacylglycerol. CTP + Phosphatidate <=> Diphosphate + CDP-diacylglycerol (R01799, EC 2.7.7.41). Catalysed by phosphatidate cytidylyltransferase: cdsA (GNG29_04335).
(2) CDP-diacylglycerol <=> Phosphatidylserine. CDP-diacylglycerol + L-Serine <=> CMP + Phosphatidylserine (R01800, EC 2.7.8.8). Catalysed by CDP-diacylglycerol---serine O-phosphatidyltransferase: pssA (GNG29_16970).
(3) Phosphatidylserine <=> Phosphatidylethanolamine. Phosphatidylserine <=> Phosphatidylethanolamine + CO2 (R02055, EC 4.1.1.65). Catalysed by phosphatidylserine decarboxylase: psd (GNG29_02220).

Arginine biosynthesis, ornithine => arginine (module M00844, complete in this genome)
(1) Carbamoyl phosphate + L-Ornithine <=> L-Citrulline. Carbamoyl phosphate + L-Ornithine <=> Orthophosphate + L-Citrulline (R01398, EC 2.1.3.3). Catalysed by ornithine carbamoyltransferase: argF (GNG29_02735).
(2) L-Citrulline + L-Aspartate <=> N-(L-Arginino)succinate. ATP + L-Citrulline + L-Aspartate <=> AMP + Diphosphate + N-(L-Arginino)succinate (R01954, EC 6.3.4.5). Catalysed by argininosuccinate synthase: argG (GNG29_20205).
(3) N-(L-Arginino)succinate <=> L-Arginine + Fumarate. N-(L-Arginino)succinate <=> Fumarate + L-Arginine (R01086, EC 4.3.2.1). Catalysed by argininosuccinate lyase: argH (GNG29_22340).

Sulfoquinovose degradation, sulfoglycolytic Embden-Meyerhof pathway, beta-sulfoquinovose => (S)-DHPS (module M01049, complete in this genome)
(1) 6-Sulfo-beta-D-quinovose <=> 6-Deoxy-6-sulfo-D-fructose (R10765, EC 5.3.1.31). Catalysed by sulfoquinovose isomerase: GNG29_22765.
(2) 6-Deoxy-6-sulfo-D-fructose <=> 6-Deoxy-6-sulfo-D-fructose 1-phosphate. ATP + 6-Deoxy-6-sulfo-D-fructose <=> ADP + 6-Deoxy-6-sulfo-D-fructose 1-phosphate (R10970, EC 2.7.1.184). Catalysed by sulfofructose kinase: GNG29_22750.
(3) 6-Deoxy-6-sulfo-D-fructose 1-phosphate <=> (2S)-3-Sulfolactaldehyde. 6-Deoxy-6-sulfo-D-fructose 1-phosphate <=> Glycerone phosphate + (2S)-3-Sulfolactaldehyde (R10760, EC 4.1.2.57). Catalysed by sulfofructosephosphate aldolase: GNG29_22760.
(4) (2S)-3-Sulfolactaldehyde <=> (2S)-2,3-Dihydroxypropane-1-sulfonate. (2S)-2,3-Dihydroxypropane-1-sulfonate + NAD+ <=> (2S)-3-Sulfolactaldehyde + NADH + H+ (R10719, EC 1.1.1.373). Catalysed by 4-hydroxybutyrate dehydrogenase / sulfolactaldehyde 3-reductase: yihU (GNG29_22755).

GDP-Man biosynthesis, Fru-6P => GDP-Man (module M01000, complete in this genome)
(1) D-Fructose 6-phosphate <=> D-Mannose 6-phosphate. D-Mannose 6-phosphate <=> D-Fructose 6-phosphate (R00772, EC 5.3.1.8). Catalysed by mannose-6-phosphate isomerase: manA (GNG29_10115).
(2) D-Mannose 6-phosphate <=> D-Mannose 1-phosphate (R01818, EC 5.4.2.8). Catalysed by phosphomannomutase: cpsG (GNG29_14920).
(3) D-Mannose 1-phosphate <=> GDP-mannose. GTP + D-Mannose 1-phosphate <=> Diphosphate + GDP-mannose (R00885, EC 2.7.7.13). Catalysed by mannose-1-phosphate guanylyltransferase: cpsB (GNG29_14925).

Cysteine biosynthesis, serine => cysteine (module M00021, complete in this genome)
(1) L-Serine <=> O-Acetyl-L-serine. L-Serine + Acetyl-CoA <=> O-Acetyl-L-serine + CoA (R00586, EC 2.3.1.30). Catalysed by serine O-acetyltransferase: cysE (GNG29_00580).
(2) O-Acetyl-L-serine + Hydrogen sulfide <=> L-Cysteine. O-Acetyl-L-serine + Hydrogen sulfide <=> L-Cysteine + Acetate (R00897, EC 2.5.1.47). Catalysed by cysteine synthase: GNG29_05245, cysK (GNG29_16295).

Glutathione biosynthesis, glutamate => glutathione (module M00118, complete in this genome)
(1) L-Glutamate <=> gamma-L-Glutamyl-L-cysteine. ATP + L-Glutamate + L-Cysteine <=> ADP + Orthophosphate + gamma-L-Glutamyl-L-cysteine (R00894, EC 6.3.2.2). Catalysed by glutamate---cysteine ligase: gshA (GNG29_18015); glutamate---cysteine ligase / carboxylate-amine ligase: GNG29_05710.
(2) gamma-L-Glutamyl-L-cysteine <=> Glutathione. ATP + gamma-L-Glutamyl-L-cysteine + Glycine <=> ADP + Orthophosphate + Glutathione (R00497, EC 6.3.2.3). Catalysed by glutathione synthase: gshB (GNG29_19040).

Phosphate acetyltransferase-acetate kinase pathway, acetyl-CoA => acetate (module M00579, complete in this genome)
(1) Acetyl-CoA <=> Acetyl phosphate. Acetyl-CoA + Orthophosphate <=> CoA + Acetyl phosphate (R00230, EC 2.3.1.8). Catalysed by phosphate acetyltransferase: GNG29_15850.
(2) Acetyl phosphate <=> Acetate. ATP + Acetate <=> ADP + Acetyl phosphate (R00315, EC 2.7.2.1). Catalysed by acetate kinase: GNG29_15845.

Glycogen degradation, glycogen => glucose-6P (module M00855, complete in this genome)
(1) Starch <=> D-Glucose 1-phosphate. Starch + Orthophosphate <=> Amylose + D-Glucose 1-phosphate (R02111, EC 2.4.1.1). Catalysed by glycogen phosphorylase: malP (GNG29_21315), GNG29_21345; 4-alpha-glucanotransferase: malQ (GNG29_21310); glycogen debranching enzyme: glgX (GNG29_21360).
(2) D-Glucose 1-phosphate <=> D-Glucose 6-phosphate (R08639, EC 5.4.2.2). Catalysed by phosphoglucomutase: GNG29_06465.

Proline degradation, proline => glutamate (module M00970, complete in this genome)
(1) L-Proline <=> (S)-1-Pyrroline-5-carboxylate. L-Proline + Quinone <=> (S)-1-Pyrroline-5-carboxylate + Hydroquinone (R01253, EC 1.5.5.2). Catalysed by RHH-type transcriptional regulator, proline utilization regulon repressor / proline dehydrogenase / delta 1-pyrroline-5-carboxylate dehydrogenase: putA (GNG29_08325).
(2) (S)-1-Pyrroline-5-carboxylate <=> L-Glutamate 5-semialdehyde. L-Glutamate 5-semialdehyde <=> (S)-1-Pyrroline-5-carboxylate + H2O (R03314). Non-enzymatic.
(3) L-Glutamate 5-semialdehyde <=> L-Glutamate. L-Glutamate 5-semialdehyde + NADP+ + H2O <=> L-Glutamate + NADPH + H+ (R13148, EC 1.2.1.88). Catalysed by RHH-type transcriptional regulator, proline utilization regulon repressor / proline dehydrogenase / delta 1-pyrroline-5-carboxylate dehydrogenase: putA.

GDP-L-Fuc biosynthesis, GDP-Man => GDP-L-Fuc (module M01016, complete in this genome)
(1) GDP-mannose <=> GDP-4-dehydro-6-deoxy-D-mannose. GDP-mannose <=> GDP-4-dehydro-6-deoxy-D-mannose + H2O (R00888, EC 4.2.1.47). Catalysed by GDPmannose 4,6-dehydratase: gmd (GNG29_14945).
(2) GDP-4-dehydro-6-deoxy-D-mannose <=> GDP-L-fucose. GDP-L-fucose + NADP+ <=> GDP-4-dehydro-6-deoxy-D-mannose + NADPH + H+ (R05692, EC 1.1.1.271). Catalysed by GDP-L-fucose synthase: GNG29_14940.

UDP-GlcA/GalA biosynthesis, UDP-Glc => UDP-GlcA => UDP-GalA (module M00999, complete in this genome)
(1) UDP-glucose <=> UDP-glucuronate. UDP-glucose + H2O + 2 NAD+ <=> UDP-glucuronate + 2 NADH + 2 H+ (R00286, EC 1.1.1.22). Catalysed by UDPglucose 6-dehydrogenase: GNG29_03115, GNG29_14835.
(2) UDP-glucuronate <=> UDP-D-galacturonate (R01385, EC 5.1.3.6). Catalysed by UDP-glucuronate 4-epimerase: GNG29_14830.

UDP-ManNAcA biosynthesis, UDP-GlcNAc => UDP-ManNAcA (module M01014, complete in this genome)
(1) UDP-N-acetyl-alpha-D-glucosamine <=> UDP-N-acetyl-D-mannosamine (R00420, EC 5.1.3.14). Catalysed by UDP-N-acetylglucosamine 2-epimerase (non-hydrolysing): GNG29_22170.
(2) UDP-N-acetyl-D-mannosamine <=> UDP-N-acetyl-D-mannosaminouronate. UDP-N-acetyl-D-mannosamine + 2 NAD+ + H2O <=> UDP-N-acetyl-D-mannosaminouronate + 2 NADH + 2 H+ (R03317, EC 1.1.1.336). Catalysed by UDP-N-acetyl-D-mannosaminuronic acid dehydrogenase: wecC (GNG29_22165).

Reductive pentose phosphate cycle (Calvin cycle) (module M00165, partly present)
(1) CO2 + D-Ribulose 1,5-bisphosphate <=> 3-Phospho-D-glycerate. Reaction R00024. No gene is listed for this step.
(2) 3-Phospho-D-glycerate <=> 3-Phospho-D-glyceroyl phosphate. Reaction R01512 (GNG29_18885), as in step 7 of module M00001.
(3) 3-Phospho-D-glyceroyl phosphate <=> D-Glyceraldehyde 3-phosphate. Reaction R01061 (gapA, gap), as in step 6 of module M00001.
(4) D-Glyceraldehyde 3-phosphate <=> Glycerone phosphate. Reaction R01015 (tpiA), as in step 5 of module M00001.
(5) D-Glyceraldehyde 3-phosphate + Glycerone phosphate <=> D-Fructose 1,6-bisphosphate. Reaction R01068 (GNG29_01420, fbaA, fbaB), as in step 4 of module M00001.
(6) D-Fructose 1,6-bisphosphate <=> D-Fructose 6-phosphate. Reaction R00762 (glpX, GNG29_02550), as in step 8 of module M00003.
(7) D-Fructose 6-phosphate + D-Glyceraldehyde 3-phosphate <=> D-Erythrose 4-phosphate + D-Xylulose 5-phosphate. Reaction R01067 (GNG29_05810, GNG29_05815, tkt, GNG29_17855, GNG29_17860), as in step 8 of module M00004.
(8) D-Erythrose 4-phosphate + Glycerone phosphate <=> Sedoheptulose 1,7-bisphosphate. Sedoheptulose 1,7-bisphosphate <=> Glycerone phosphate + D-Erythrose 4-phosphate (R01829, EC 4.1.2.13). Catalysed by fructose-bisphosphate aldolase, class II: GNG29_01420, fbaA; fructose-bisphosphate aldolase, class I: fbaB.
(9) From the product of step 7: D-Erythrose 4-phosphate + D-Fructose 6-phosphate <=> Sedoheptulose 7-phosphate + D-Glyceraldehyde 3-phosphate. Reaction R08575 (tal), as in step 7 of module M00004.
(10) From the product of step 8: Sedoheptulose 1,7-bisphosphate <=> Sedoheptulose 7-phosphate. Reaction R01845. No gene is listed for this step.
(11) Sedoheptulose 7-phosphate + D-Glyceraldehyde 3-phosphate <=> D-Ribose 5-phosphate + D-Xylulose 5-phosphate. Reaction R01641 (GNG29_05810, GNG29_05815, tkt, GNG29_17855, GNG29_17860), as in step 6 of module M00004.
(12) D-Ribose 5-phosphate <=> D-Ribulose 5-phosphate. Reaction R01056 (rpiA), as in step 5 of module M00004.
(13) From the product of step 11: D-Xylulose 5-phosphate <=> D-Ribulose 5-phosphate. Reaction R01529 (GNG29_21165), as in step 4 of module M00004.
(14) D-Ribulose 5-phosphate <=> D-Ribulose 1,5-bisphosphate. ATP + D-Ribulose 5-phosphate <=> ADP + D-Ribulose 1,5-bisphosphate (R01523, EC 2.7.1.19). Catalysed by phosphoribulokinase: GNG29_21075.

Reductive citrate cycle (Arnon-Buchanan cycle) (module M00173, partly present)
(1) Acetyl-CoA <=> Pyruvate. Reaction R01196 (nifJ), as in the alternative to steps 1-3 of module M00307. Alternatively: Reaction R10866 (nifJ), as in the alternative to steps 1-3 of module M00307.
(2) Pyruvate <=> Phosphoenolpyruvate. ATP + Pyruvate + H2O <=> AMP + Phosphoenolpyruvate + Orthophosphate (R00199, EC 2.7.9.2). Catalysed by pyruvate, water dikinase: ppsA (GNG29_09640).
(3) Phosphoenolpyruvate <=> Oxaloacetate. Orthophosphate + Oxaloacetate <=> H2O + Phosphoenolpyruvate + CO2 (R00345, EC 4.1.1.31). Catalysed by phosphoenolpyruvate carboxylase: GNG29_22360.
(4) Oxaloacetate <=> (S)-Malate. Reaction R00342 (mdh), as in step 10 of module M00009.
(5) (S)-Malate <=> Fumarate. Reaction R01082 (fumD, GNG29_10120, fumC), as in step 9 of module M00009.
(6) Fumarate <=> Succinate. Reaction R02164 (sdhA, sdhB, sdhC, sdhD, frdA, GNG29_02200, frdC, frdD), as in step 8 of module M00009.
(7) Succinate <=> Succinyl-CoA. Reaction R00405 (sucD, sucC), as in step 7 of module M00009.
(8) Succinyl-CoA <=> 2-Oxoglutarate. Reaction R01197. No gene is listed for this step.
(9) 2-Oxoglutarate <=> Isocitrate. Reaction R00267 (GNG29_08920), as in step 3 of module M00009.
(10) Isocitrate <=> cis-Aconitate. Reaction R01900 (acnA, acnB), as in step 2 of module M00009.
(11) cis-Aconitate <=> Citrate. Reaction R01325 (acnA, acnB), as in step 2 of module M00009.
(12) Citrate <=> (3S)-Citryl-CoA. Reaction R01322. No gene is listed for this step.
(13) (3S)-Citryl-CoA <=> Oxaloacetate + Acetyl-CoA. Reaction R00354. No gene is listed for this step.

Phenylacetate degradation, phenylaxetate => acetyl-CoA/succinyl-CoA (module M00878, partly present)
(1) Phenylacetic acid <=> Phenylacetyl-CoA. ATP + Phenylacetic acid + CoA <=> AMP + Diphosphate + Phenylacetyl-CoA (R02539, EC 6.2.1.30). Catalysed by phenylacetate-CoA ligase: paaF (GNG29_12030).
(2) Phenylacetyl-CoA <=> 2-(1,2-Epoxy-1,2-dihydrophenyl)acetyl-CoA. Phenylacetyl-CoA + Oxygen + NADPH + H+ <=> 2-(1,2-Epoxy-1,2-dihydrophenyl)acetyl-CoA + H2O + NADP+ (R09838, EC 1.14.13.149). Catalysed by ring-1,2-phenylacetyl-CoA epoxidase subunit PaaA: paaA (GNG29_12080); ring-1,2-phenylacetyl-CoA epoxidase subunit PaaC: paaC (GNG29_12070); ring-1,2-phenylacetyl-CoA epoxidase subunit PaaD: paaJ (GNG29_12065); ring-1,2-phenylacetyl-CoA epoxidase subunit PaaE: paaK (GNG29_12060).
(3) 2-(1,2-Epoxy-1,2-dihydrophenyl)acetyl-CoA <=> 2-Oxepin-2(3H)-ylideneacetyl-CoA (R09837, EC 5.3.3.18). Catalysed by 2-(1,2-epoxy-1,2-dihydrophenyl)acetyl-CoA isomerase: paaB (GNG29_12050).
(4) 2-Oxepin-2(3H)-ylideneacetyl-CoA <=> 3-Oxo-5,6-dehydrosuberyl-CoA semialdehyde. 2-Oxepin-2(3H)-ylideneacetyl-CoA + H2O <=> 3-Oxo-5,6-dehydrosuberyl-CoA semialdehyde (R09836, EC 3.3.2.12). Catalysed by oxepin-CoA hydrolase / 3-oxo-5,6-dehydrosuberyl-CoA semialdehyde dehydrogenase: paaZ (GNG29_12085).
(5) 3-Oxo-5,6-dehydrosuberyl-CoA semialdehyde <=> 3-Oxo-5,6-dehydrosuberyl-CoA. 3-Oxo-5,6-dehydrosuberyl-CoA semialdehyde + NADP+ + H2O <=> 3-Oxo-5,6-dehydrosuberyl-CoA + NADPH + H+ (R09820, EC 1.2.1.91). Catalysed by oxepin-CoA hydrolase / 3-oxo-5,6-dehydrosuberyl-CoA semialdehyde dehydrogenase: paaZ.
(6) 3-Oxo-5,6-dehydrosuberyl-CoA <=> 5-Carboxy-2-pentenoyl-CoA. 3-Oxo-5,6-dehydrosuberyl-CoA + CoA <=> 5-Carboxy-2-pentenoyl-CoA + Acetyl-CoA (R09839, EC 2.3.1.223). Catalysed by 3-oxo-5,6-didehydrosuberyl-CoA/3-oxoadipyl-CoA thiolase: pcaF (GNG29_12035); 2-(1,2-epoxy-1,2-dihydrophenyl)acetyl-CoA isomerase: paaB.
(7) 5-Carboxy-2-pentenoyl-CoA <=> (3S)-3-Hydroxyadipyl-CoA. 5-Carboxy-2-pentenoyl-CoA + H2O <=> (3S)-3-Hydroxyadipyl-CoA (R06942, EC 4.2.1.17). Catalysed by enoyl-CoA hydratase: GNG29_12055; 3-hydroxyacyl-CoA dehydrogenase / enoyl-CoA hydratase / 3-hydroxybutyryl-CoA epimerase: fadJ; 3-hydroxyacyl-CoA dehydrogenase / enoyl-CoA hydratase / 3-hydroxybutyryl-CoA epimerase / enoyl-CoA isomerase: fadB.
